One subsystem of AGORA2 Gemella sanguinis M325, a genome-scale metabolic model of Gemella sanguinis M325, version 2.01: 117 reactions and 19 genes.
Reactions are grouped by the subsystem they have in other AGORA2 strains.

- 14-methyl-hexa-decanoyl-ACP + CoA <=> acyl carrier protein + fa12coa,Anteiso-C17:0 CoA Anteisoheptadecanoyl-CoA in the cytoplasm. 14-methyl-hexa-decanoyl-ACP[acyl-carrier-protein] transferase (EC 2.3.1.180), no gene assigned.
- 2-methylbutanoyl-CoA(4-) + acyl carrier protein <=> 2-methylbutanoyl-ACP,2-methylbutyryl-ACP + CoA in the cytoplasm. 2-methylbutanoyl-CoA[acyl-carrier-protein] transferase (EC 2.3.1.180), no gene assigned.
- 15-methyl-hexa-decanoyl-ACP + CoA <=> acyl carrier protein + fa11coa, Iso-C17:0 CoA Isoheptadecanoyl-CoA in the cytoplasm. 15-methyl-hexa-decanoyl-ACP[acyl-carrier-protein] transferase (EC 2.3.1.180), no gene assigned.
- acyl carrier protein + Isovaleryl-CoA <=> 3-methylbutanoyl-ACP,isovaleryl-ACP + CoA in the cytoplasm. 3-methylbutanoyl-CoA[acyl-carrier-protein] transferase (EC 2.3.1.180), no gene assigned.
- 1-isoheptadecanoyl-sn-glycerol 3-phosphate (15-methyl-hexadecanoyl, iso-C17) + fa11coa, Iso-C17:0 CoA Isoheptadecanoyl-CoA => CoA + 1,2-diisoheptadecanoyl-sn-glycerol 3-phosphate (15-methyl-hexadecanoyl, iso-C17) in the cytoplasm. isoheptadecanoyl-1-acylglycerol-3-phosphate O-acyltransferase (EC 2.3.1.51), encoded by g.2335.peg.1286.
- CTP + H+ + 1,2-diisoheptadecanoyl-sn-glycerol 3-phosphate (15-methyl-hexadecanoyl, iso-C17) => CDP-1,2-diisoheptadecanoylglycerol (15-methyl-hexadecanoyl, iso-C17) + Diphosphate in the cytoplasm. isoheptadecanoyl-phosphatidate cytidylyltransferase (EC 2.7.7.41), encoded by g.2335.peg.1131.
- CDP-1,2-diisoheptadecanoylglycerol (15-methyl-hexadecanoyl, iso-C17) + Glycerol 3-phosphate => CMP + H+ + Phosphatidylglycerophosphate (15-methyl-hexadecanoyl, iso-C17) in the cytoplasm. isoheptadecanoyl-CDPdiacylglycerolsn-glycerol-3-phosphate 3-phosphatidyltransferase (EC 2.7.8.5), encoded by g.2335.peg.456.
- H2O + Phosphatidylglycerophosphate (15-methyl-hexadecanoyl, iso-C17) => Phosphatidylglycerol (15-methyl-hexadecanoyl, iso-C17) + phosphate in the cytoplasm. isoheptadecanoyl-Phosphatidylglycerophosphate phosphohydrolase (EC 3.1.3.27), no gene assigned.
- 2 Phosphatidylglycerol (15-methyl-hexadecanoyl, iso-C17) <=> cardiolipin (15-methyl-hexadecanoyl, iso-C17) + Glycerol in the cytoplasm. isoheptadecanoyl-cardiolipin synthase (EC 2.7.8.-), encoded by g.2335.peg.27.
- 2 Phosphatidylglycerol (ditetradecanoyl, n-C14:0) <=> cardiolipin (tetratetradecanoyl, n-C14:0) + Glycerol in the cytoplasm. myristoyl-cardiolipin synthase (EC 2.7.8.-), encoded by g.2335.peg.27.
- 2 Phosphatidylglycerol (dihexadecanoyl, n-C16:0) <=> cardiolipin (tetrahexadecanoyl, n-C16:0) + Glycerol in the cytoplasm. palmitoyl-cardiolipin synthase (EC 2.7.8.-), encoded by g.2335.peg.27.
- 2 Phosphatidylglycerol (dioctadecanoyl, n-C18:0) <=> cardiolipin (tetraoctadecanoyl, n-C18:0) + Glycerol in the cytoplasm. stearoyl-cardiolipin synthase (EC 2.7.8.-), encoded by g.2335.peg.27.
- 2 Phosphatidylglycerol (12-methyl-tetradecanoyl, anteiso-C15) <=> cardiolipin (12-methyl-tetradecanoyl, anteiso-C15) + Glycerol in the cytoplasm. anteisopentadecanoyl-cardiolipin synthase (EC 2.7.8.-), encoded by g.2335.peg.27.
- 2 Phosphatidylglycerol (14-methyl-hexadecanoyl, anteiso-C17) <=> cardiolipin (14-methyl-hexadecanoyl, anteiso-C17) + Glycerol in the cytoplasm. anteisoheptadecanoyl-cardiolipin synthase (EC 2.7.8.-), encoded by g.2335.peg.27.
- 2 Phosphatidylglycerol (12-methyltridecanoyl, iso-C14) <=> cardiolipin (12-methyl-tridecanoyl, iso-C14) + Glycerol in the cytoplasm. isotetradecanoyl-cardiolipin synthase (EC 2.7.8.-), encoded by g.2335.peg.27.
- 2 Phosphatidylglycerol (13-methyltetradecanoyl, iso-C15) <=> cardiolipin (13-methyl-tetradecanoyl, iso-C15) + Glycerol in the cytoplasm. isopentadecanoyl-cardiolipin synthase (EC 2.7.8.-), encoded by g.2335.peg.27.
- 2 Phosphatidylglycerol (14-methylpentadecanoyl, iso-C16) <=> cardiolipin (14-methyl-pentadecanoyl, iso-C16) + Glycerol in the cytoplasm. isohexadecanoyl-cardiolipin synthase (EC 2.7.8.-), encoded by g.2335.peg.27.
- Glycerol + NAD+ => glycerone + H+ + NADH in the cytoplasm. Glycerol dehydrogenase (EC 1.1.1.6), encoded by g.2335.peg.1526 or g.2335.peg.1526.
- ATP + glycerone => ADP + Dihydroxyacetone phosphate + H+ in the cytoplasm. dihydroxyacetone kinase (EC 2.7.1.29), encoded by g.2335.peg.215 or g.2335.peg.1118.
- Glycerol 3-phosphate + NAD+ <=> Dihydroxyacetone phosphate + H+ + NADH in the cytoplasm. Glycerol-3-Phosphate Dehydrogenase (NAD) (EC 1.1.1.94), encoded by g.2335.peg.1581 or g.2335.peg.1581.
- ATP + Glycerol => ADP + Glycerol 3-phosphate + H+ in the cytoplasm. Glycerol Kinase (EC 2.7.1.30), encoded by g.2335.peg.1224 or g.2335.peg.1066.
- Dodecanoyl-ACP (n-C12:0ACP) + Glycerol 3-phosphate => 1-acyl-sn-glycerol 3-phosphate(2-) + acyl carrier protein in the cytoplasm. glycerol-3-phosphate acyltransferase (C12:0) (EC 2.3.1.15), encoded by g.2335.peg.1516 and g.2335.peg.1552.
- 1-acyl-sn-glycerol 3-phosphate(2-) + Dodecanoyl-ACP (n-C12:0ACP) => acyl carrier protein + 1,2-didodecanoyl-sn-glycerol 3-phosphate in the cytoplasm. 1-tetradecanoyl-sn-glycerol 3-phosphate O-acyltransferase (n-C12:0) (EC 2.3.1.51), encoded by g.2335.peg.1286.
- CTP + H+ + 1,2-didodecanoyl-sn-glycerol 3-phosphate => CDP-1,2-didodecanoylglycerol + Diphosphate in the cytoplasm. CDP-diacylglycerol synthetase (n-C12:0) (EC 2.7.7.41), encoded by g.2335.peg.1131.
- CDP-1,2-didodecanoylglycerol + Glycerol 3-phosphate => CMP + H+ + Phosphatidylglycerophosphate (didodecanoyl, n-C12:0) in the cytoplasm. Phosphatidylglycerol synthase (n-C12:0) (EC 2.7.8.5), encoded by g.2335.peg.456.
- CDP-1,2-didodecanoylglycerol + L-serine => CMP + H+ + phosphatidylserine (didodecanoyl, n-C12:0) in the cytoplasm. Phosphatidylserine syntase (n-C12:0) (EC 2.7.8.8), encoded by g.2335.peg.51.
- H+ + phosphatidylserine (didodecanoyl, n-C12:0) => CO2 + phosphatidylethanolamine (didodecanoyl, n-C12:0) in the cytoplasm. Phosphatidylserine decarboxylase (n-C12:0) (EC 4.1.1.65), encoded by g.2335.peg.774.
- Glycerol 3-phosphate + Myristoyl-ACP (n-C14:0ACP) => 1-tetradecanoyl-sn-glycerol 3-phosphate + acyl carrier protein in the cytoplasm. glycerol-3-phosphate acyltransferase (C14:0) (EC 2.3.1.15), encoded by g.2335.peg.1552 and g.2335.peg.1516.
- 1-tetradecanoyl-sn-glycerol 3-phosphate + Tetradecanoyl-CoA (n-C14:0CoA) => CoA + 1,2-ditetradecanoyl-sn-glycerol 3-phosphate in the cytoplasm. myristoyl-1-acylglycerol-3-phosphate O-acyltransferase (EC 2.3.1.51), encoded by g.2335.peg.1286.
- CTP + H+ + 1,2-ditetradecanoyl-sn-glycerol 3-phosphate => CDP-1,2-ditetradecanoylglycerol + Diphosphate in the cytoplasm. CDP-diacylglycerol synthetase (n-C14:0) (EC 2.7.7.41), encoded by g.2335.peg.1131.
- CDP-1,2-ditetradecanoylglycerol + Glycerol 3-phosphate => CMP + H+ + Phosphatidylglycerophosphate (ditetradecanoyl, n-C14:0) in the cytoplasm. Phosphatidylglycerol synthase (n-C14:0) (EC 2.7.8.5), encoded by g.2335.peg.456.
- CDP-1,2-ditetradecanoylglycerol + L-serine => CMP + H+ + phosphatidylserine (ditetradecanoyl, n-C14:0) in the cytoplasm. Phosphatidylserine syntase (n-C14:0) (EC 2.7.8.8), encoded by g.2335.peg.51.
- H+ + phosphatidylserine (ditetradecanoyl, n-C14:0) => CO2 + phosphatidylethanolamine (ditetradecanoyl, n-C14:0) in the cytoplasm. Phosphatidylserine decarboxylase (n-C14:0) (EC 4.1.1.65), encoded by g.2335.peg.774.
- 1-tetradecanoyl-sn-glycerol 3-phosphate + Myristoyl-ACP (n-C14:0ACP) => acyl carrier protein + 1,2-ditetradecanoyl-sn-glycerol 3-phosphate in the cytoplasm. 1-tetradecanoyl-sn-glycerol 3-phosphate O-acyltransferase (n-C14:0) (EC 2.3.1.51), encoded by g.2335.peg.1286.
- Glycerol 3-phosphate + cis-tetradec-7-enoyl-[acyl-carrier protein] (n-C14:1) => 1-tetradec-7-enoyl-sn-glycerol 3-phosphate + acyl carrier protein in the cytoplasm. glycerol-3-phosphate acyltransferase (C14:1) (EC 2.3.1.15), encoded by g.2335.peg.1516 and g.2335.peg.1552.
- 1-tetradec-7-enoyl-sn-glycerol 3-phosphate + cis-tetradec-7-enoyl-[acyl-carrier protein] (n-C14:1) => acyl carrier protein + 1,2-ditetradec-7-enoyl-sn-glycerol 3-phosphate in the cytoplasm. 1-tetradec-7-enoyl-sn-glycerol 3-phosphate O-acyltransferase (n-C14:1) (EC 2.3.1.51), encoded by g.2335.peg.1286.
- CTP + H+ + 1,2-ditetradec-7-enoyl-sn-glycerol 3-phosphate => CDP-1,2-ditetradec-7-enoylglycerol + Diphosphate in the cytoplasm. CDP-diacylglycerol synthetase (n-C14:1) (EC 2.7.7.41), encoded by g.2335.peg.1131.
- CDP-1,2-ditetradec-7-enoylglycerol + Glycerol 3-phosphate => CMP + H+ + Phosphatidylglycerophosphate (ditetradec-7-enoyl, n-C14:1) in the cytoplasm. Phosphatidylglycerol synthase (n-C14:1) (EC 2.7.8.5), encoded by g.2335.peg.456.
- CDP-1,2-ditetradec-7-enoylglycerol + L-serine => CMP + H+ + phosphatidylserine (ditetradec-7-enoyl, n-C14:1) in the cytoplasm. Phosphatidylserine syntase (n-C14:1) (EC 2.7.8.8), encoded by g.2335.peg.51.
- H+ + phosphatidylserine (ditetradec-7-enoyl, n-C14:1) => CO2 + phosphatidylethanolamine (ditetradec-7-enoyl, n-C14:1) in the cytoplasm. Phosphatidylserine decarboxylase (n-C14:1) (EC 4.1.1.65), encoded by g.2335.peg.774.
- Glycerol 3-phosphate + Palmitoyl-ACP (n-C16:0ACP) => 1-hexadecanoyl-sn-glycerol 3-phosphate + acyl carrier protein in the cytoplasm. glycerol-3-phosphate acyltransferase (C16:0) (EC 2.3.1.15), encoded by g.2335.peg.1552 and g.2335.peg.1516.
- 1-hexadecanoyl-sn-glycerol 3-phosphate + Palmitoyl-CoA (n-C16:0CoA) => CoA + 1,2-dihexadecanoyl-sn-glycerol 3-phosphate in the cytoplasm. palmitoyl-1-acylglycerol-3-phosphate O-acyltransferase (EC 2.3.1.51), encoded by g.2335.peg.1286.
- CTP + H+ + 1,2-dihexadecanoyl-sn-glycerol 3-phosphate => CDP-1,2-dihexadecanoylglycerol + Diphosphate in the cytoplasm. CDP-diacylglycerol synthetase (n-C16:0) (EC 2.7.7.41), encoded by g.2335.peg.1131.
- CDP-1,2-dihexadecanoylglycerol + Glycerol 3-phosphate => CMP + H+ + Phosphatidylglycerophosphate (dihexadecanoyl, n-C16:0) in the cytoplasm. Phosphatidylglycerol synthase (n-C16:0) (EC 2.7.8.5), encoded by g.2335.peg.456.
- CDP-1,2-dihexadecanoylglycerol + L-serine => CMP + H+ + phosphatidylserine (dihexadecanoyl, n-C16:0) in the cytoplasm. Phosphatidylserine syntase (n-C16:0) (EC 2.7.8.8), encoded by g.2335.peg.51.
- H+ + phosphatidylserine (dihexadecanoyl, n-C16:0) => CO2 + phosphatidylethanolamine (dihexadecanoyl, n-C16:0) in the cytoplasm. Phosphatidylserine decarboxylase (n-C16:0) (EC 4.1.1.65), encoded by g.2335.peg.774.
- 1-hexadecanoyl-sn-glycerol 3-phosphate + Palmitoyl-ACP (n-C16:0ACP) => acyl carrier protein + 1,2-dihexadecanoyl-sn-glycerol 3-phosphate in the cytoplasm. 1-hexadecanoyl-sn-glycerol 3-phosphate O-acyltransferase (n-C16:0) (EC 2.3.1.51), encoded by g.2335.peg.1286.
- Glycerol 3-phosphate + cis-hexadec-9-enoyl-[acyl-carrier protein] (n-C16:1) => 1-hexadec-9-enoyl-sn-glycerol 3-phosphate + acyl carrier protein in the cytoplasm. glycerol-3-phosphate acyltransferase (C16:1) (EC 2.3.1.15), encoded by g.2335.peg.1552 and g.2335.peg.1516.
- 1-hexadec-9-enoyl-sn-glycerol 3-phosphate + cis-hexadec-9-enoyl-[acyl-carrier protein] (n-C16:1) => acyl carrier protein + 1,2-dihexadec-9-enoyl-sn-glycerol 3-phosphate in the cytoplasm. 1-hexadec-7-enoyl-sn-glycerol 3-phosphate O-acyltransferase (n-C16:1) (EC 2.3.1.51), encoded by g.2335.peg.1286.
- CTP + H+ + 1,2-dihexadec-9-enoyl-sn-glycerol 3-phosphate => CDP-1,2-dihexadec-9-enoylglycerol + Diphosphate in the cytoplasm. CDP-diacylglycerol synthetase (n-C16:1) (EC 2.7.7.41), encoded by g.2335.peg.1131.
- CDP-1,2-dihexadec-9-enoylglycerol + Glycerol 3-phosphate => CMP + H+ + Phosphatidylglycerophosphate (dihexadec-9-enoyl, n-C16:1) in the cytoplasm. Phosphatidylglycerol synthase (n-C16:1) (EC 2.7.8.5), encoded by g.2335.peg.456.
- CDP-1,2-dihexadec-9-enoylglycerol + L-serine => CMP + H+ + phosphatidylserine (dihexadec-9-enoyl, n-C16:1) in the cytoplasm. Phosphatidylserine syntase (n-C16:1) (EC 2.7.8.8), encoded by g.2335.peg.51.
- H+ + phosphatidylserine (dihexadec-9-enoyl, n-C16:1) => CO2 + phosphatidylethanolamine (dihexadec-9enoyl, n-C16:1) in the cytoplasm. Phosphatidylserine decarboxylase (n-C16:1) (EC 4.1.1.65), encoded by g.2335.peg.774.
- Glycerol 3-phosphate + Octadecanoyl-ACP (n-C18:0ACP) => 1-octadecanoyl-sn-glycerol 3-phosphate + acyl carrier protein in the cytoplasm. glycerol-3-phosphate acyltransferase (C18:0) (EC 2.3.1.15), encoded by g.2335.peg.1516 and g.2335.peg.1552.
- 1-octadecanoyl-sn-glycerol 3-phosphate + Stearoyl-CoA (n-C18:0CoA) => CoA + 1,2-dioctadecanoyl-sn-glycerol 3-phosphate in the cytoplasm. stearoyl-1-acylglycerol-3-phosphate O-acyltransferase (EC 2.3.1.51), encoded by g.2335.peg.1286.
- CTP + H+ + 1,2-dioctadecanoyl-sn-glycerol 3-phosphate => CDP-1,2-dioctadecanoylglycerol + Diphosphate in the cytoplasm. CDP-diacylglycerol synthetase (n-C18:0) (EC 2.7.7.41), encoded by g.2335.peg.1131.
- CDP-1,2-dioctadecanoylglycerol + Glycerol 3-phosphate => CMP + H+ + Phosphatidylglycerophosphate (dioctadecanoyl, n-C18:0) in the cytoplasm. Phosphatidylglycerol synthase (n-C18:0) (EC 2.7.8.5), encoded by g.2335.peg.456.
- H2O + Phosphatidylglycerophosphate (dioctadecanoyl, n-C18:0) => Phosphatidylglycerol (dioctadecanoyl, n-C18:0) + phosphate in the cytoplasm. phosphatidylglycerol phosphate phosphatase (n-C18:0) (EC 3.1.3.27), no gene assigned.
- CDP-1,2-dioctadecanoylglycerol + L-serine => CMP + H+ + phosphatidylserine (dioctadecanoyl, n-C18:0) in the cytoplasm. Phosphatidylserine syntase (n-C18:0) (EC 2.7.8.8), encoded by g.2335.peg.51.
- H+ + phosphatidylserine (dioctadecanoyl, n-C18:0) => CO2 + phosphatidylethanolamine (dioctadecanoyl, n-C18:0) in the cytoplasm. Phosphatidylserine decarboxylase (n-C18:0) (EC 4.1.1.65), encoded by g.2335.peg.774.
- H2O + 1,2-dioctadecanoyl-sn-glycerol 3-phosphate => 1,2-Diacyl-sn-glycerol (dioctadecanoyl, n-C18:0) + phosphate in the cytoplasm. Phosphatidate phosphatase (n-C18:0) (EC 3.1.3.4), no gene assigned.
- 1-octadecanoyl-sn-glycerol 3-phosphate + Octadecanoyl-ACP (n-C18:0ACP) => acyl carrier protein + 1,2-dioctadecanoyl-sn-glycerol 3-phosphate in the cytoplasm. 1-octadecanoyl-sn-glycerol 3-phosphate O-acyltransferase (n-C18:0) (EC 2.3.1.51), encoded by g.2335.peg.1286.
- Glycerol 3-phosphate + cis-octadec-11-enoyl-[acyl-carrier protein] (n-C18:1) => 1-octadec-11-enoyl-sn-glycerol 3-phosphate + acyl carrier protein in the cytoplasm. glycerol-3-phosphate acyltransferase (C18:1) (EC 2.3.1.15), encoded by g.2335.peg.1516 and g.2335.peg.1552.
- 1-octadec-11-enoyl-sn-glycerol 3-phosphate + cis-octadec-11-enoyl-[acyl-carrier protein] (n-C18:1) => acyl carrier protein + 1,2-dioctadec-11-enoyl-sn-glycerol 3-phosphate in the cytoplasm. 1-octadec-7-enoyl-sn-glycerol 3-phosphate O-acyltransferase (n-C18:1) (EC 2.3.1.51), encoded by g.2335.peg.1286.
- CTP + H+ + 1,2-dioctadec-11-enoyl-sn-glycerol 3-phosphate => CDP-1,2-dioctadec-11-enoylglycerol + Diphosphate in the cytoplasm. CDP-diacylglycerol synthetase (n-C18:1) (EC 2.7.7.41), encoded by g.2335.peg.1131.
- CDP-1,2-dioctadec-11-enoylglycerol + Glycerol 3-phosphate => CMP + H+ + Phosphatidylglycerophosphate (dioctadec-11-enoyl, n-C18:1) in the cytoplasm. Phosphatidylglycerol synthase (n-C18:1) (EC 2.7.8.5), encoded by g.2335.peg.456.
- CDP-1,2-dioctadec-11-enoylglycerol + L-serine => CMP + H+ + phosphatidylserine (dioctadec-11-enoyl, n-C18:1) in the cytoplasm. Phosphatidylserine syntase (n-C18:1) (EC 2.7.8.8), encoded by g.2335.peg.51.
- H+ + phosphatidylserine (dioctadec-11-enoyl, n-C18:1) => CO2 + phosphatidylethanolamine (dioctadec-11-enoyl, n-C18:1) in the cytoplasm. Phosphatidylserine decarboxylase (n-C18:1) (EC 4.1.1.65), encoded by g.2335.peg.774.
- fa4coa,Anteiso-C15:0 CoA Anteisopentadecanoyl-CoA + Glycerol 3-phosphate + H+ => 1-anteisopentadecanoyl-sn-glycerol 3-phosphate (12-methyl-tetradecanoyl, anteiso-C15) + CoA in the cytoplasm. anteisopentadecanoyl-glycerol-3-phosphate O-acyltransferase (EC 2.3.1.15), encoded by g.2335.peg.1516 and g.2335.peg.1552.
- 1-anteisopentadecanoyl-sn-glycerol 3-phosphate (12-methyl-tetradecanoyl, anteiso-C15) + fa4coa,Anteiso-C15:0 CoA Anteisopentadecanoyl-CoA => CoA + H+ + 1,2-dianteisopentadecanoyl-sn-glycerol 3-phosphate (12-methyl-tetradecanoyl, anteiso-C15) in the cytoplasm. anteisopentadecanoyl-1-acylglycerol-3-phosphate O-acyltransferase (EC 2.3.1.51), encoded by g.2335.peg.1286.
- CTP + H+ + 1,2-dianteisopentadecanoyl-sn-glycerol 3-phosphate (12-methyl-tetradecanoyl, anteiso-C15) => CDP-1,2-dianteisopentadecanoylglycerol (12-methyl-tetradecanoyl, anteiso-C15) + Diphosphate in the cytoplasm. anteisopentadecanoyl-phosphatidate cytidylyltransferase (EC 2.7.7.41), encoded by g.2335.peg.1131.
- CDP-1,2-dianteisopentadecanoylglycerol (12-methyl-tetradecanoyl, anteiso-C15) + Glycerol 3-phosphate => CMP + H+ + Phosphatidylglycerophosphate (12-methyl-tetradecanoyl, anteiso-C15) in the cytoplasm. anteisopentadecanoyl-CDPdiacylglycerolsn-glycerol-3-phosphate 3-phosphatidyltransferase (EC 2.7.8.5), encoded by g.2335.peg.456.
- CDP-1,2-dianteisopentadecanoylglycerol (12-methyl-tetradecanoyl, anteiso-C15) + L-serine => CMP + H+ + Phosphatidylserine (12-methyl-tetradecanoyl, anteiso-C15) in the cytoplasm. anteisopentadecanoyl-CDPdiacylglycerol-serine O-phosphatidyltransferase (EC 2.7.8.8), encoded by g.2335.peg.51.
- H+ + Phosphatidylserine (12-methyl-tetradecanoyl, anteiso-C15) => CO2 + Phosphatidylethanolamine (12-methyl-tetradecanoyl, anteiso-C15) in the cytoplasm. anteisopentadecanoyl-phosphatidylserine decarboxylase (EC 4.1.1.65), encoded by g.2335.peg.774.
- fa12coa,Anteiso-C17:0 CoA Anteisoheptadecanoyl-CoA + Glycerol 3-phosphate => 1-anteisoheptadecanoyl-sn-glycerol 3-phosphate (14-methyl-hexadecanoyl, anteiso-C17) + CoA in the cytoplasm. anteisoheptadecanoyl-glycerol-3-phosphate O-acyltransferase (EC 2.3.1.15), encoded by g.2335.peg.1552 and g.2335.peg.1516.
- 1-anteisoheptadecanoyl-sn-glycerol 3-phosphate (14-methyl-hexadecanoyl, anteiso-C17) + fa12coa,Anteiso-C17:0 CoA Anteisoheptadecanoyl-CoA => CoA + 1,2-dianteisoheptadecanoyl-sn-glycerol 3-phosphate (14-methyl-hexadecanoyl, anteiso-C17) in the cytoplasm. anteisoheptadecanoyl-1-acylglycerol-3-phosphate O-acyltransferase (EC 2.3.1.51), encoded by g.2335.peg.1286.
- CTP + H+ + 1,2-dianteisoheptadecanoyl-sn-glycerol 3-phosphate (14-methyl-hexadecanoyl, anteiso-C17) => CDP-1,2-dianteisoheptadecanoylglycerol (14-methyl-hexadecanoyl, anteiso-C17) + Diphosphate in the cytoplasm. anteisoheptadecanoyl-phosphatidate cytidylyltransferase (EC 2.7.7.41), encoded by g.2335.peg.1131.
- CDP-1,2-dianteisoheptadecanoylglycerol (14-methyl-hexadecanoyl, anteiso-C17) + Glycerol 3-phosphate => CMP + H+ + Phosphatidylglycerophosphate (14-methyl-hexadecanoyl, anteiso-C17) in the cytoplasm. anteisoheptadecanoyl-CDPdiacylglycerolsn-glycerol-3-phosphate 3-phosphatidyltransferase (EC 2.7.8.5), encoded by g.2335.peg.456.
- H2O + Phosphatidylglycerophosphate (14-methyl-hexadecanoyl, anteiso-C17) => Phosphatidylglycerol (14-methyl-hexadecanoyl, anteiso-C17) + phosphate in the cytoplasm. anteisoheptadecanoyl-Phosphatidylglycerophosphate phosphohydrolase (EC 3.1.3.27), no gene assigned.
- CDP-1,2-dianteisoheptadecanoylglycerol (14-methyl-hexadecanoyl, anteiso-C17) + L-serine => CMP + H+ + Phosphatidylserine (14-methyl-hexadecanoyl, anteiso-C17) in the cytoplasm. anteisoheptadecanoyl-CDPdiacylglycerol-serine O-phosphatidyltransferase (EC 2.7.8.8), encoded by g.2335.peg.51.
- H+ + Phosphatidylserine (14-methyl-hexadecanoyl, anteiso-C17) => CO2 + Phosphatidylethanolamine (14-methyl-hexadecanoyl, anteiso-C17) in the cytoplasm. anteisoheptadecanoyl-phosphatidylserine decarboxylase (EC 4.1.1.65), encoded by g.2335.peg.774.
- H2O + 1,2-dianteisoheptadecanoyl-sn-glycerol 3-phosphate (14-methyl-hexadecanoyl, anteiso-C17) => 1,2-Dianteisoheptadecanoyl-sn-glycerol + phosphate in the cytoplasm. anteisoheptadecanoyl-phosphatidic acid phosphatase (EC 3.1.3.4), no gene assigned.
- 1,2-Dianteisoheptadecanoyl-sn-glycerol + UDPglucose <=> H+ + Monoglucosyl-1,2 dianteisoheptadecanoylglycerol + UDP in the cytoplasm. anteisoheptadecanoyl-UDP-glucosyltransferase (monoglucosyl), encoded by g.2335.peg.1096.
- Monoglucosyl-1,2 dianteisoheptadecanoylglycerol + UDPglucose <=> Diglucosyl-1,2 dianteisoheptadecanoylglycerol + H+ + UDP in the cytoplasm. anteisoheptadecanoyl-UDP-glucosyltransferase (diglucosyl), encoded by g.2335.peg.1096.
- Glycerol 3-phosphate + H+ + fa1coa,Iso-C14:0 CoA Isotetradecanoyl-CoA => 1-isotetradecanoyl-sn-glycerol 3-phosphate (12-methyl-tridecanoyl, iso-C14) + CoA in the cytoplasm. isotetradecanoyl-glycerol-3-phosphate O-acyltransferase (EC 2.3.1.15), encoded by g.2335.peg.1516 and g.2335.peg.1552.
- 1-isotetradecanoyl-sn-glycerol 3-phosphate (12-methyl-tridecanoyl, iso-C14) + fa1coa,Iso-C14:0 CoA Isotetradecanoyl-CoA => CoA + H+ + 1,2-diisotetradecanoyl-sn-glycerol 3-phosphate (12-methyl-tridecanoyl, iso-C14) in the cytoplasm. isotetradecanoyl-1-acylglycerol-3-phosphate O-acyltransferase (EC 2.3.1.51), encoded by g.2335.peg.1286.
- CTP + H+ + 1,2-diisotetradecanoyl-sn-glycerol 3-phosphate (12-methyl-tridecanoyl, iso-C14) => CDP-1,2-diisotetradecanoylglycerol (12-methyl-tridecanoyl, iso-C14) + Diphosphate in the cytoplasm. isotetradecanoyl-phosphatidate cytidylyltransferase (EC 2.7.7.41), encoded by g.2335.peg.1131.
- CDP-1,2-diisotetradecanoylglycerol (12-methyl-tridecanoyl, iso-C14) + Glycerol 3-phosphate => CMP + H+ + Phosphatidylglycerophosphate (12-methyltridecanoyl, iso-C14) in the cytoplasm. isotetradecanoyl-CDPdiacylglycerolsn-glycerol-3-phosphate 3-phosphatidyltransferase (EC 2.7.8.5), encoded by g.2335.peg.456.
- CDP-1,2-diisotetradecanoylglycerol (12-methyl-tridecanoyl, iso-C14) + L-serine => CMP + H+ + Phosphatidylserine (12-methyl-tridecanoyl, iso-C14) in the cytoplasm. isotetradecanoyl-CDPdiacylglycerol-serine O-phosphatidyltransferase (EC 2.7.8.8), encoded by g.2335.peg.51.
- H+ + Phosphatidylserine (12-methyl-tridecanoyl, iso-C14) => CO2 + Phosphatidylethanolamine (12-methyl-tridecanoyl, iso-C14) in the cytoplasm. isotetradecanoyl-phosphatidylserine decarboxylase (EC 4.1.1.65), encoded by g.2335.peg.774.
- Glycerol 3-phosphate + H+ + fa3coa,Iso-C15:0 CoA Isopentadecanoyl-CoA => 1-isopentadecanoyl-sn-glycerol 3-phosphate (13-methyl-tetradecanoyl, iso-C15) + CoA in the cytoplasm. isopentadecanoyl-glycerol-3-phosphate O-acyltransferase (EC 2.3.1.15), encoded by g.2335.peg.1516 and g.2335.peg.1552.
- 1-isopentadecanoyl-sn-glycerol 3-phosphate (13-methyl-tetradecanoyl, iso-C15) + fa3coa,Iso-C15:0 CoA Isopentadecanoyl-CoA => CoA + H+ + 1,2-diisopentadecanoyl-sn-glycerol 3-phosphate (13-methyl-tetradecanoyl, iso-C15) in the cytoplasm. isopentadecanoyl-1-acylglycerol-3-phosphate O-acyltransferase (EC 2.3.1.51), encoded by g.2335.peg.1286.
- CTP + H+ + 1,2-diisopentadecanoyl-sn-glycerol 3-phosphate (13-methyl-tetradecanoyl, iso-C15) => CDP-1,2-diisopentadecanoylglycerol (13-methyl-tetradecanoyl, iso-C15) + Diphosphate in the cytoplasm. isopentadecanoyl-phosphatidate cytidylyltransferase (EC 2.7.7.41), encoded by g.2335.peg.1131.
- CDP-1,2-diisopentadecanoylglycerol (13-methyl-tetradecanoyl, iso-C15) + Glycerol 3-phosphate => CMP + H+ + Phosphatidylglycerophosphate (13-methyltetradecanoyl, iso-C15) in the cytoplasm. isopentadecanoyl-CDPdiacylglycerolsn-glycerol-3-phosphate 3-phosphatidyltransferase (EC 2.7.8.5), encoded by g.2335.peg.456.
- CDP-1,2-diisopentadecanoylglycerol (13-methyl-tetradecanoyl, iso-C15) + L-serine => CMP + H+ + Phosphatidylserine (13-methyl-tetradecanoyl, iso-C15) in the cytoplasm. isopentadecanoyl-CDPdiacylglycerol-serine O-phosphatidyltransferase (EC 2.7.8.8), encoded by g.2335.peg.51.
- H+ + Phosphatidylserine (13-methyl-tetradecanoyl, iso-C15) => CO2 + Phosphatidylethanolamine (13-methyl-tetradecanoyl, iso-C15) in the cytoplasm. isopentadecanoyl-phosphatidylserine decarboxylase (EC 4.1.1.65), encoded by g.2335.peg.774.
- Glycerol 3-phosphate + H+ + fa6coa,Iso-C16:0 CoA Isohexadecanoyl-CoA => 1-isohexadecanoyl-sn-glycerol 3-phosphate (14-methyl-pentadecanoyl, iso-C16) + CoA in the cytoplasm. isohexadecanoyl-glycerol-3-phosphate O-acyltransferase (EC 2.3.1.15), encoded by g.2335.peg.1516 and g.2335.peg.1552.
- 1-isohexadecanoyl-sn-glycerol 3-phosphate (14-methyl-pentadecanoyl, iso-C16) + fa6coa,Iso-C16:0 CoA Isohexadecanoyl-CoA => CoA + H+ + 1,2-diisohexadecanoyl-sn-glycerol 3-phosphate (14-methyl-pentadecanoyl, iso-C16) in the cytoplasm. isohexadecanoyl-1-acylglycerol-3-phosphate O-acyltransferase (EC 2.3.1.51), encoded by g.2335.peg.1286.
- CTP + H+ + 1,2-diisohexadecanoyl-sn-glycerol 3-phosphate (14-methyl-pentadecanoyl, iso-C16) => CDP-1,2-diisohexadecanoylglycerol (14-methyl-pentadecanoyl, iso-C16) + Diphosphate in the cytoplasm. isohexadecanoyl-phosphatidate cytidylyltransferase (EC 2.7.7.41), encoded by g.2335.peg.1131.
- CDP-1,2-diisohexadecanoylglycerol (14-methyl-pentadecanoyl, iso-C16) + Glycerol 3-phosphate => CMP + H+ + Phosphatidylglycerophosphate (14-methylpentadecanoyl, iso-C16) in the cytoplasm. isohexadecanoyl-CDPdiacylglycerolsn-glycerol-3-phosphate 3-phosphatidyltransferase (EC 2.7.8.5), encoded by g.2335.peg.456.
- CDP-1,2-diisohexadecanoylglycerol (14-methyl-pentadecanoyl, iso-C16) + L-serine => CMP + H+ + Phosphatidylserine (14-methyl-pentadecanoyl, iso-C16) in the cytoplasm. isohexadecanoyl-CDPdiacylglycerol-serine O-phosphatidyltransferase (EC 2.7.8.8), encoded by g.2335.peg.51.
- H+ + Phosphatidylserine (14-methyl-pentadecanoyl, iso-C16) => CO2 + Phosphatidylethanolamine (14-methyl-pentadecanoyl, iso-C16) in the cytoplasm. isohexadecanoyl-phosphatidylserine decarboxylase (EC 4.1.1.65), encoded by g.2335.peg.774.
- Glycerol 3-phosphate + fa11coa, Iso-C17:0 CoA Isoheptadecanoyl-CoA => 1-isoheptadecanoyl-sn-glycerol 3-phosphate (15-methyl-hexadecanoyl, iso-C17) + CoA in the cytoplasm. isoheptadecanoyl-glycerol-3-phosphate O-acyltransferase (EC 2.3.1.15), encoded by g.2335.peg.1552 and g.2335.peg.1516.
- CTP + Glycerol 3-phosphate + H+ => CDPglycerol + Diphosphate in the cytoplasm. glycerol-3-phosphate cytidylyltransferase (EC 2.7.7.39), no gene assigned.
- Glycerol 3-phosphate + NADP+ => Dihydroxyacetone phosphate + H+ + NADPH in the cytoplasm. glycerol-3-phosphate dehydrogenase (NADP) (EC 1.1.1.94), encoded by g.2335.peg.1581 or g.2335.peg.1581.
- CDP-1,2-diisoheptadecanoylglycerol (15-methyl-hexadecanoyl, iso-C17) + L-serine => CMP + H+ + Phosphatidylserine (15-methyl-hexadecanoyl, iso-C17) in the cytoplasm. isoheptadecanoyl-CDPdiacylglycerol-serine O-phosphatidyltransferase (EC 2.7.8.8), encoded by g.2335.peg.51.
- H+ + Phosphatidylserine (15-methyl-hexadecanoyl, iso-C17) => CO2 + Phosphatidylethanolamine (15-methyl-hexadecanoyl, iso-C17) in the cytoplasm. isoheptadecanoyl-phosphatidylserine decarboxylase (EC 4.1.1.65), encoded by g.2335.peg.774.
- H2O + 1,2-diisoheptadecanoyl-sn-glycerol 3-phosphate (15-methyl-hexadecanoyl, iso-C17) => 1,2-Diisoheptadecanoyl-sn-glycerol + phosphate in the cytoplasm. isoheptadecanoyl-phosphatidic acid phosphatase (EC 3.1.3.4), no gene assigned.
- 1,2-Dianteisopentadecanoyl-sn-glycerol + UDPglucose <=> H+ + Monoglucosyl-1,2 dianteisopentadecanoylglycerol + UDP in the cytoplasm. anteisopentadecanoyl-UDP-glucosyltransferase (monoglucosyl), encoded by g.2335.peg.1096.
- Monoglucosyl-1,2 dianteisopentadecanoylglycerol + UDPglucose <=> Diglucosyl-1,2 dianteisopentadecanoylglycerol + H+ + UDP in the cytoplasm. anteisopentadecanoyl-UDP-glucosyltransferase (diglucosyl), encoded by g.2335.peg.1096.
- sn-Glycero-3-phosphocholine + H2O => Choline + Glycerol 3-phosphate + H+ in the cytoplasm. Glycerophosphodiester Phosphodiesterase (Glycerophosphocholine) (EC 3.1.4.2, 3.1.4.46), encoded by g.2335.peg.407.
- ATP + Choline => ADP + choline phosphate(1-) + H+ in the cytoplasm. Choline Kinase (EC 2.7.1.32), encoded by g.2335.peg.675.
- sn-Glycero-3-phosphoethanolamine + H2O => Ethanolamine + Glycerol 3-phosphate + H+ in the cytoplasm. Glycerophosphodiester phosphodiesterase (Glycerophosphoethanolamine) (EC 3.1.4.46), encoded by g.2335.peg.407.
- Glycerophosphoglycerol + H2O => Glycerol 3-phosphate + Glycerol + H+ in the cytoplasm. Glycerophosphodiester phosphodiesterase (Glycerophosphoglycerol) (EC 3.1.4.46), encoded by g.2335.peg.407.
- Acetoacetyl-ACP + CO2 + CoA => Acetyl-CoA + H+ + Malonyl-[acyl-carrier protein] in the cytoplasm. Malonyl-ACP synthase, no gene assigned.
- Acetyl-CoA + H2O + 2,3,4,5-Tetrahydrodipicolinate <=> N Acetyl L 2 amino 6 oxopimelate + CoA in the cytoplasm. apolipoprotein N acyl transferase (EC 2.3.1.-), encoded by 562983.3.933.peg.
- CTP + O-phosphonatoethanaminium(1-) + H+ => CDP-ethanolamine(1-) + Diphosphate in the cytoplasm. Phosphoethanolamine Cytidyltransferase (EC 2.7.7.14), encoded by g.2335.peg.569.

Subsystem: Glycerophospholipid metabolism